Glycine, serine and threonine metabolism in Pelobacter carbinolicus (strain DSM 2380 / Gra Bd 1)
Subsystem of Path2Models BMID000000141764, a genome-scale metabolic model of Pelobacter carbinolicus (strain DSM 2380 / Gra Bd 1). It holds 22 reactions and 26 genes.
The model assigns no subsystems; reactions are grouped by the KEGG pathway of their KEGG reaction, so a group may be only a fragment of its pathway. Arrows are two-way because the pipeline did not curate directions.

reaction | equation | compartment | EC | gene rule | PMID
MNXR861_i: ATP:L-aspartate 4-phosphotransferase | ATP + L-aspartate(1-) <=> 4-phosphonato-L-aspartic acid(2-) + ADP | intracellular | 2.7.2.4 | Pcar_1006 | -
MNXR832_i: L-Aspartate-4-semialdehyde:NADP+ oxidoreductase (phosphorylating) | H(+) + 4-phosphonato-L-aspartic acid(2-) + NADPH <=> L-aspartate 4-semialdehyde + NADP(+) + phosphate | intracellular | 1.2.1.11 | Pcar_1903 | -
MNXR3044_i: L-Homoserine:NAD+ oxidoreductase | H(+) + NADH(2-) + L-aspartate 4-semialdehyde <=> L-homoserine zwitterion + NAD(+) | intracellular | 1.1.1.3 | Pcar_1451 | -
MNXR3045_i: L-homoserine:NADP+ oxidoreductase | H(+) + L-aspartate 4-semialdehyde + NADPH <=> L-homoserine zwitterion + NADP(+) | intracellular | 1.1.1.3 | Pcar_1451 | -
MNXR947_i: p-Cumic alcohol:NADP+ oxidoreductase | H2O + betaine aldehyde + NADP(+) <=> 2 H(+) + betaine + NADPH | intracellular | 1.2.1.8 | Pcar_1701 | -
MNXR946_i: p-cumic alcohol:NAD+ oxidoreductase | H2O + betaine aldehyde + NAD(+) <=> 2 H(+) + NADH(2-) + betaine | intracellular | 1.2.1.3, 1.2.1.8 | Pcar_1701 | -
MNXR949_i: Trimethylaminoacetate:L-homosysteine S-methyltransferase | homocysteine zwitterion + betaine <=> N,N-dimethylglycine zwitterion + L-methionine zwitterion | intracellular | 2.1.1.5 | Pcar_0238 or Pcar_0442 or Pcar_2722 | -
MNXR4184_i: 3-Phospho-D-glycerate:NAD+ 2-oxidoreductase | H(+) + NADH(2-) + 3-phospho-hydroxypyruvate <=> 3-phospho-D-glycerate + NAD(+) | intracellular | 1.1.1.95 | Pcar_0417 or Pcar_3115 | -
MNXR4195_i: 2-Phospho-D-glycerate 2,3-phosphomutase | 3-phospho-D-glycerate <=> 2-phospho-D-glycerate | intracellular | 5.4.2.1, 5.4.2.4 | Pcar_0229 or Pcar_0824 or Pcar_1514 or Pcar_2574 or Pcar_2741 | -
MNXR2756_i: ATP:(R)-glycerate 3-phosphotransferase | H(+) + 3-phospho-D-glycerate + ADP <=> D-glycerate + ATP | intracellular | 2.7.1.31 | Pcar_1226 | -
MNXR2769_i: D-Glycerate:NAD+ 2-oxidoreductase | H(+) + NADH(2-) + 3-hydroxypyruvate <=> D-glycerate + NAD(+) | intracellular | 1.1.1.26, 1.1.1.29, 1.1.1.79, 1.1.1.81 | Pcar_2462 | -
MNXR3016_i: D-Glycerate:NADP+ 2-oxidoreductase | H(+) + 3-hydroxypyruvate + NADPH <=> D-glycerate + NADP(+) | intracellular | 1.1.1.79, 1.1.1.81, 1.1.1.92 | Pcar_2462 | -
MNXR2572_i: dihydrolipoylprotein:NAD+ oxidoreductase | H(+) + NADH(2-) + lipoylprotein <=> dihydrolipoylprotein + NAD(+) | intracellular | 1.8.1.4 | Pcar_0347 or Pcar_1486 | -
MNXR55550_i: S-aminomethyldihydrolipoylprotein:(6S)-tetrahydrofolate aminomethyltransferase (ammonia-forming) | NH4(+) + dihydrolipoylprotein + (6R)-5,10-methylenetetrahydrofolate <=> (6S)-5,6,7,8-tetrahydrofolate + S(8)-aminomethyldihydrolipoylprotein | intracellular | 2.1.2.10 | Pcar_1442 | -
MNXR2619_i: 5,10-Methylenetetrahydrofolate:glycine hydroxymethyltransferase | (6R)-5,10-methylenetetrahydrofolate + H2O + glycine <=> L-serine + (6S)-5,6,7,8-tetrahydrofolate | intracellular | 2.1.2.1 | Pcar_1442 | -
MNXR4486_i: O-phospho-L-serine phosphohydrolase | H2O + O-phospho-L-serine <=> L-serine + phosphate | intracellular | 3.1.3.2, 3.1.3.26, 3.1.3.3, 3.1.3.8 | Pcar_2283 | -
MNXR4812_i: L-serine ammonia-lyase | NH4(+) + pyruvate <=> L-serine | intracellular | 4.2.1.13, 4.3.1.15, 4.3.1.17, 4.3.1.19 | Pcar_2979 | -
MNXR58187_i: CDP-diacylglycerol:L-serine 3-phosphatidyltransferase | H(+) + CMP + 3-sn-phosphatidyl-L-serine <=> a CDP-diacylglycerol + L-serine | intracellular | 2.7.8.8 | Pcar_2802 | -
MNXR5139_i: L-serine hydro-lyase [adding 1-C-(indol-3-yl)glycerol 3-phosphate; L-tryptophan and glyceraldehyde-3-phosphate-forming] | H2O + D-glyceraldehyde 3-phosphate + L-tryptophan zwitterion <=> L-serine + (1S,2R)-1-C-(indol-3-yl)glycerol 3-phosphate(2-) | intracellular | 4.2.1.20 | Pcar_1244 or Pcar_2240 or Pcar_2241 | -
MNXR5465_i: L-Serine:glyoxylate aminotransferase | L-serine + glyoxylate <=> glycine + 3-hydroxypyruvate | intracellular | 2.6.1.45 | Pcar_1442 | -
MNXR5058_i: L-threonine ammonia-lyase (2-oxobutanoate-forming) | NH4(+) + 2-oxobutanoate <=> L-threonine zwitterion | intracellular | 4.3.1.19 | Pcar_2979 | -
MNXR5064_i: O-phospho-L-homoserine phosphate-lyase (adding water;L-threonine-forming) | O-phosphonato-L-homoserine(2-) + H2O <=> L-threonine zwitterion + phosphate | intracellular | 4.2.3.1, 4.2.99.2 | Pcar_1502 | -

Genes: Pcar_0229, Pcar_0824, Pcar_1514, Pcar_2574, Pcar_2741, Pcar_1701, Pcar_1226, Pcar_0417, Pcar_3115, Pcar_2462, Pcar_1006, Pcar_2283, Pcar_1442, Pcar_2979, Pcar_1502, Pcar_1903, Pcar_1451, Pcar_0347, Pcar_1486, Pcar_2802, Pcar_1244, Pcar_2240, Pcar_2241, Pcar_0238, Pcar_0442, Pcar_2722